One subsystem of Rectum.out.p_ctg.gfa.seq.fa.len.circular.fa.047 (ParkinsonLab/ChickenGIT_modeling), a genome-scale metabolic model of an organism or community that the file does not name: 3 reactions and 1 gene.

1. 3-aminopropanal:NAD+ oxidoreductase, EC 1.2.1.3, 1.1.1.70
   2 H+ + NADH + beta-Alanine ⇌ H2O + NAD + 3-Aminopropanal  (cytosol)
   Genes: Rectum_out_p_ctg_gfa_seq_fa_len_circular_1582658_1584088
   KEGG R00904; MetaNetX MNXR95748

2. 4-aminobutanal:NAD+ 1-oxidoreductase, EC 1.2.1.3, 1.1.1.70
   H2O + NAD + 4-Aminobutanal → 2 H+ + NADH + GABA  (cytosol)
   Genes: Rectum_out_p_ctg_gfa_seq_fa_len_circular_1582658_1584088
   KEGG R02549; MetaNetX MNXR95191

3. 1-pyrroline dehydrogenase, EC 1.2.1.19, 1.5.1.35
   2 H2O + NAD + 1-Pyrroline → 2 H+ + NADH + GABA  (cytosol)
   Genes: Rectum_out_p_ctg_gfa_seq_fa_len_circular_1582658_1584088
   MetaNetX MNXR114986

Subsystem: putrescine degradation IV